Lipopolysaccharide biosynthesis in Klebsiella pneumoniae subsp. pneumoniae MGH 78578
Subsystem of No description (dengxiao01/model_contorl), a genome-scale metabolic model of Klebsiella pneumoniae subsp. pneumoniae MGH 78578. It holds 5 reactions and 4 genes.
The model file names no subsystems; reactions are grouped by the subsystem or pathway that their identifiers have in BiGG, VMH, KEGG or MetaCyc, so a group may be only a fragment of its pathway.

1. mnxr145456, EC 2.4.1.182
   UDP + H(+) + lipid A disaccharide (E. coli) ⇌ UDP-2-N,3-O-bis[(3R)-3-hydroxytetradecanoyl]-alpha-D-glucosamine + 2-N,3-O-bis[(3R)-3-hydroxytetradecanoyl]-alpha-D-glucosaminyl 1-phosphate  (generic compartment 1)
   Genes: lpxB;KPN78578_01940;KPN_00195
   Rhea 22668, 22669; KEGG R04606; MetaNetX MNXR145456

2. mnxr146734, EC 3.6.1.54
   UMP + 2 H(+) + 2-N,3-O-bis[(3R)-3-hydroxytetradecanoyl]-alpha-D-glucosaminyl 1-phosphate ⇌ UDP-2-N,3-O-bis[(3R)-3-hydroxytetradecanoyl]-alpha-D-glucosamine + H2O  (generic compartment 1)
   Genes: lpxH;KPN78578_04700;KPN_00480
   Rhea 25213, 25214; KEGG R04549; MetaNetX MNXR146734

3. mnxr151869, EC 2.7.1.167
   H(+) + ADP + D-glycero-beta-D-manno-heptose 1,7-bisphosphate ⇌ ATP + D-glycero-beta-D-manno-heptose 7-phosphate  (generic compartment 1)
   Genes: hldE;rfaE;KPN78578_33910;KPN_03456
   Rhea 27473, 27474; KEGG R05646; MetaNetX MNXR151869

4. mnxr191957, EC 2.7.7.70
   ADP-D-glycero-beta-D-manno-heptose + diphosphate ⇌ D-glycero-beta-D-manno-heptose 1-phosphate + H(+) + ATP  (generic compartment 1)
   Genes: hldE;rfaE;KPN78578_33910;KPN_03456
   Rhea 27465, 27466; KEGG R05644; MetaNetX MNXR191957

5. mnxr192046, EC 3.5.1.108
   UDP-3-O-[(3R)-3-hydroxytetradecanoyl]-N-acetyl-alpha-D-glucosamine + H2O ⇌ UDP-3-O-[(3R)-3-hydroxytetradecanoyl]-alpha-D-glucosamine + acetate  (generic compartment 1)
   Genes: lpxC;KPN78578_00990;KPN_00100
   Rhea 25209, 25210; KEGG R04587; MetaNetX MNXR192046

Genes: lpxB;KPN78578_01940;KPN_00195, lpxH;KPN78578_04700;KPN_00480, hldE;rfaE;KPN78578_33910;KPN_03456, lpxC;KPN78578_00990;KPN_00100